One subsystem of Edwardsiella_ictaluri_Metacyc (JunGeng/Microbiota-D3), a genome-scale metabolic model of Edwardsiella ictaluri: 3 reactions and 3 genes.

1. lipopolysaccharide core heptosyltransferase
   ADP-L-glycero-beta-D-manno-heptose + glucosyl-(heptosyl)2-Kdo2-lipid A-phosphate → ADP + glucosyl-(heptosyl)3-Kdo2-lipid A-phosphate + H+  (system)
   Genes: rfaQ

2. ADP-heptose:Kdo2-lipid A heptosyltransferase
   ADP-L-glycero-beta-D-manno-heptose + alpha-D-Kdo-(2rarr4)-alpha-D-Kdo-(2rarr6)-lipid A → ADP + heptosyl-Kdo2-lipid A + H+  (system)
   Genes: rfaC

3. ADP-heptosemdashLPS heptosyltransferase
   ADP-L-glycero-beta-D-manno-heptose + heptosyl-Kdo2-lipid A → ADP + (heptosyl)2-Kdo2-lipid A + H+  (system)
   Genes: rfaF

Genes: rfaQ, rfaC, rfaF

Subsystem: Lipid A-core biosynthesis (E. coli K-12)